iNcer (maureencarey/paradigm): Nucleotide Metabolism
Organism: an organism or community that the file does not name
7 reactions.
The model file names no subsystems; reactions are grouped by the subsystem or pathway that their identifiers have in BiGG, VMH, KEGG or MetaCyc, so a group may be only a fragment of its pathway.

1. Adenylate kinase (Inorganic triphosphate), EC 2.7.4.3
   AMP + Inorganic triphosphate → ADP + Diphosphate  (cytoplasm)

2. NTP2
   DATP + H2O → DADP + H+ + Phosphate  (cytoplasm)

3. DTTP nucleotidohydrolase, EC 3.6.1.39, 3.6.1.5
   DTTP + H2O → DTDP + H+ + Phosphate  (cytoplasm)

4. 5-Methylcytosine aminohydrolase, EC 3.5.4.1
   5-Methylcytosine + H2O + H+ → Ammonium + Thymine  (cytoplasm)

5. NTP8, EC 3.6.1.39, 3.6.1.15
   DUTP + H2O → DUDP + H+ + Phosphate  (cytoplasm)

6. CTP synthase  NH3, EC 6.3.4.2
   ATP + Ammonium + UTP → ADP + CTP + 2 H+ + Phosphate  (cytoplasm)

7. NTP6, EC 3.6.1.15
   DCTP + H2O → DCDP + H+ + Phosphate  (cytoplasm)